sucrose biosynthesis III in an organism or community that the file does not name
Subsystem of filtered-Reactions.tbl (DriesClose/Validation-PaRMMoSaHN), a genome-scale metabolic model of an organism or community that the file does not name. It holds 4 reactions and 1 gene.

1. D-glucose-6-phosphate aldose-ketose-isomerase, EC 5.3.1.9
   D-glucose-6-phosphate <-> D-fructose-6-phosphate  (cytosol)
   Genes: KDHFCO_12730

2. beta-D-Glucose 6-phosphate ketol-isomerase, EC 5.3.1.9
   beta-D-Glucose 6-phosphate <-> D-fructose-6-phosphate  (cytosol)
   Genes: KDHFCO_12730

3. alpha-D-Glucose 6-phosphate ketol-isomerase, EC 5.3.1.9
   D-glucose-6-phosphate <-> beta-D-Glucose 6-phosphate  (cytosol)
   Genes: KDHFCO_12730

4. alpha-D-Glucose 6-phosphate ketol-isomerase, EC 5.3.1.9
   6-O-phosphonato-alpha-D-glucopyranose <-> 6-O-phosphonato-beta-D-fructofuranose  (cytosol)
   Genes: KDHFCO_12730